AGORA2 Clostridium botulinum H04402 065: Butanoate metabolism
Organism: Clostridium botulinum H04402 065
11 reactions and 17 genes.

reaction | equation | compartment | EC | gene rule | PMID
ACOAD1i: acyl-CoA dehydrogenase (butanoyl-CoA) | crotonoyl-CoA(4-) + H+ + NADH => Butanoyl-CoA + NAD+ | cytosol | - | H04402_RS16500 or H04402_RS15950 or H04402_RS10770 | -
BCOAACT: butyrate---acetoacetate CoA-transferase | Acetoacetate + Butanoyl-CoA <=> Acetoacetyl-CoA + Butyrate | cytosol | 2.8.3.9 | H04402_RS14260 or H04402_RS14265 | -
PHPB2i: acetoacetyl-CoA reductase reversible | Acetoacetyl-CoA + H+ + NADPH => (S)-3-hydroxybutanoyl-CoA(4-) + NADP+ | cytosol | - | (H04402_RS15960 or WP_012100962.1) or (H04402_RS15960 or WP_012100962.1) | -
3HBCOAE: (S)-3-Hydroxybutanoyl-coa[c] 3-epimerase | (S)-3-hydroxybutanoyl-CoA(4-) <=> (R)-3-hydroxybutanoyl-CoA(4-) | cytosol | 5.1.2.3 | - | -
BUTKr: Butyrate kinase, reversible | ATP + Butyrate <=> ADP + Butanoyl phosphate | cytosol | 2.7.2.7 | WP_012048334.1 or H04402_RS17275 or H04402_RS17265 or WP_014521959.1 | -
PBUTT: Phosphate butyryltransferase (EC 2.3.1.19) | Butanoyl-CoA + phosphate <=> Butanoyl phosphate + CoA | cytosol | 2.3.1.19 | - | -
BTCOADH: Conversion of crotonoyl-CoA to butyryl-CoA by Bcd-Etf complex | crotonoyl-CoA(4-) + Oxidized ferredoxin + 2 H+ + 2 NADH <=> Butanoyl-CoA + Reduced ferredoxin + 2 NAD+ | cytosol | - | - | -
FDNADOX_H: Ferredoxin:NAD oxidoreductase, generating a proton motive force | Reduced ferredoxin [cytosol] + NAD+ [cytosol] <=> Oxidized ferredoxin [cytosol] + H+ [extracellular space] + NADH [cytosol] | several | 1.18.1.3 | - | -
BTDD_RR: R R butanediol dehydrogenase | R R 2 3 Butanediol + NAD+ <=> (R)-Acetoin + H+ + NADH | cytosol | 1.1.1.4 | H04402_RS10885 | -
ACTNDH: acetoin dehydrogenase complex | (R)-Acetoin + CoA + NAD+ <=> Acetaldehyde + Acetyl-CoA + H+ + NADH | cytosol | 2.3.1.190 | H04402_RS08390 and H04402_RS08405 and H04402_RS08385 and (WP_014520686.1 or H04402_RS08400) | -
SBTDOX: (S,S)-Butane-2,3-diol:NAD+ oxidoreductase | (S,S)-2,3-Butanediol + NAD+ <=> (S)-Acetoin + H+ + NADH | cytosol | 1.1.1.76 | H04402_RS10885 | -

Genes: H04402_RS16500, H04402_RS15950, H04402_RS10770, H04402_RS08390, H04402_RS08405, H04402_RS08385, WP_014520686.1, H04402_RS08400, H04402_RS14260, H04402_RS14265, H04402_RS10885, WP_012048334.1, H04402_RS17275, H04402_RS17265, WP_014521959.1, H04402_RS15960, WP_012100962.1